One subsystem of AGORA2 Enterococcus faecalis 2630V05, a genome-scale metabolic model of Enterococcus faecalis 2630V05, version 2.01: 15 reactions and 19 genes.

1. 5-deoxyadenosine nuclosidase
   5-Deoxyadenosine + Water -> 5-deoxyribose + Adenine  (cytosol)

2. Adenosylmethionine Decarboxylase, EC 4.1.1.50
   S-Adenosyl-L-methionine + proton -> S-Adenosylmethioninamine + Carbon dioxide  (cytosol)

3. Agmantine deiminase, EC 3.5.3.12
   agmatinium(2+) + Water -> N-Carbamoylputrescine + Ammonium  (cytosol)
   Genes: Q9M_RS12595

4. Arginine deiminase, EC 3.5.3.6
   L-arginine + Water -> L-citrulline + Ammonium  (cytosol)
   Genes: Q9M_RS15195

5. Carbamate kinase, EC 2.7.2.2
   ATP + Carbon dioxide + Ammonium <-> ADP + Carbamoyl phosphate + 2 proton  (cytosol)
   Genes: Q9M_RS15205 or Q9M_RS11640 or Q9M_RS12600 or Q9M_RS09970

6. L-Erythro-4-Hydroxyglutamate:2-Oxoglutarate Aminotransferase, EC 2.6.1.1
   2-Oxoglutarate + erythro-4-hydroxy-L-glutamate(1-) -> 4-hydroxy-2-oxoglutarate(2-) + L-glutamate  (cytosol)
   Genes: Q9M_RS15250 or Q9M_RS09170 or Q9M_RS13275

7. 2-dehydro-3-deoxy-phosphogluconate aldolase, EC 4.1.2.14
   4-hydroxy-2-oxoglutarate(2-) <-> glyoxylate + Pyruvate  (cytosol)
   Genes: (Q9M_RS11820 or Q9M_RS16465) and (Q9M_RS16465 or Q9M_RS11820)

8. glutamate 5-kinase, EC 2.7.2.11
   ATP + L-glutamate -> ADP + L-Glutamate 5-phosphate  (cytosol)
   Genes: 1151196.3.2245.peg

9. Glutamate-5-semialdehyde dehydrogenase, reversible, EC 1.2.1.41
   L-Glutamate 5-phosphate + proton + Nicotinamide adenine dinucleotide phosphate - reduced <-> L-Glutamate 5-semialdehyde + Nicotinamide adenine dinucleotide phosphate + hydrogenphosphate  (cytosol)
   Genes: 1151196.3.2244.peg

10. ornithine transacetylase, EC 2.3.1.35
   N(2)-acetyl-L-ornithine + L-glutamate <-> N-acetyl-L-glutamate(2-) + Ornithine  (cytosol)
   Genes: 1151196.3.1284_17.peg or 1151196.3.2499_17.peg

11. ornithine cyclodeaminase, EC 4.3.1.12
   Ornithine -> Ammonium + L-proline  (cytosol)
   Genes: 1151196.3.2313.peg

12. L-ProlineNADP+ 5-oxidoreductase, EC 1.5.1.2
   Nicotinamide adenine dinucleotide phosphate + L-proline <-> 1-Pyrroline-5-carboxylate + 2 proton + Nicotinamide adenine dinucleotide phosphate - reduced  (cytosol)
   Genes: Q9M_RS09415 or Q9M_RS13605

13. L-ProlineNAD+ 5-Oxidoreductase, EC 1.5.1.2, 1.5.99.8
   Nicotinamide adenine dinucleotide + L-proline -> 1-Pyrroline-5-carboxylate + 2 proton + Nicotinamide adenine dinucleotide - reduced  (cytosol)
   Genes: Q9M_RS09415 or Q9M_RS13605

14. ornithine transaminase, EC 2.6.1.13
   2-Oxoglutarate + Ornithine -> L-Glutamate 5-semialdehyde + L-glutamate  (cytosol)

15. methylthioadenosine nucleosidase, EC 3.2.2.16
   5-Methylthioadenosine + Water -> 5-Methylthio-D-ribose + Adenine  (cytosol)
   Genes: Q9M_RS10525 and Q9M_RS10525

Subsystem: Arginine and proline metabolism